GCA_900106755.1 (dienerlab/2026_strain_course): D-arabinose degradation I
Organism: an organism or community that the file does not name
7 reactions and 8 genes.

1. glycolaldehyde:NAD+ oxidoreductase, EC 1.2.1.21
   H2O + NAD + Glycolaldehyde <=> 2 H+ + NADH + Glycolate  (cytosol)

2. D-arabinose aldose-ketose-isomerase, EC 5.3.1.3
   D-Arabinose <=> D-Ribulose  (cytosol)
   Genes: FNNN01000005_1_35

3. L-fucose aldose-ketose-isomerase, EC 5.3.1.25
   L-Fucose <=> L-Fuculose  (cytosol)
   Genes: FNNN01000005_1_35

4. ATP:L-fuculose 1-phosphotransferase, EC 2.7.1.51
   ATP + L-Fuculose => H+ + ADP + L-Fuculose1-phosphate  (cytosol)
   Genes: FNNN01000005_1_33 or FNNN01000021_1_78 or FNNN01000039_1_10 or FNNN01000042_1_16

5. L-Fuculose-1-phosphate lactaldehyde-lyase, EC 4.1.2.17
   L-Fuculose1-phosphate <=> Glycerone-phosphate + L-Lactaldehyde  (cytosol)
   Genes: FNNN01000005_1_31 or FNNN01000005_1_34 or FNNN01000009_1_101

6. (S)-lactaldehyde:NAD+ oxidoreductase, EC 1.2.1.21
   H2O + NAD + L-Lactaldehyde => 2 H+ + NADH + L-Lactate  (cytosol)

7. D-arabinose aldose-ketose-isomerase, EC 5.3.1.3
   D-Arabinose <=> alpha-D-Ribulose  (cytosol)
   Genes: FNNN01000005_1_35

Genes: FNNN01000005_1_35, FNNN01000005_1_31, FNNN01000005_1_34, FNNN01000009_1_101, FNNN01000005_1_33, FNNN01000021_1_78, FNNN01000039_1_10, FNNN01000042_1_16